Anaplerotic Reactions in an organism or community that the file does not name
Subsystem of AP014655.1 (sDiegoMart/coralme), a genome-scale metabolic model of an organism or community that the file does not name. It holds 7 reactions and 6 genes.
The model file names no subsystems; reactions are grouped by the subsystem or pathway that their identifiers have in BiGG, VMH, KEGG or MetaCyc, so a group may be only a fragment of its pathway.

reaction | equation | compartment | EC | gene rule | PMID
Isocitrate lyase | Isocitrate => Succinate + Glyoxylate | cytosol | 4.1.3.1 | G_PA14_30050 | -
Malate synthase | H2O + Acetyl-CoA + Glyoxylate => H+ + Coenzyme A + L-Malate | cytosol | 2.3.3.9 | G_PA14_06290 | -
Malic enzyme (NAD) | Nicotinamide adenine dinucleotide + L-Malate => Nicotinamide adenine dinucleotide - reduced + Pyruvate + CO2 | cytosol | 1.1.1.38, 1.1.1.39, 1.1.1.40 | G_PA14_66680 | -
Malic enzyme (NADP) | Nicotinamide adenine dinucleotide phosphate + L-Malate => Nicotinamide adenine dinucleotide phosphate - reduced + Pyruvate + CO2 | cytosol | 1.1.1.40 | G_PA14_66680 | -
Inorganic diphosphatase | H2O + Diphosphate => 2 Phosphate + H+ | cytosol | 3.6.1.1 | G_PA14_11690 | -
Phosphoenolpyruvate carboxylase | H2O + CO2 + Phosphoenolpyruvate => Phosphate + H+ + Oxaloacetate | cytosol | 4.1.1.31 | G_PA14_16690 | -
Phosphoenolpyruvate carboxykinase | ATP + Oxaloacetate => ADP + CO2 + Phosphoenolpyruvate | cytosol | 4.1.1.49 | G_PA14_68580 | -

Genes: G_PA14_30050, G_PA14_06290, G_PA14_11690, G_PA14_16690, G_PA14_68580, G_PA14_66680